# Galactose metabolism - Lysobacter sp. CW239
KEGG pathway lyw00052
Organism: Lysobacter sp. CW239 (Prokaryotes > Bacteria > other Gammaproteobacteria > Lysobacter)
Derived from the reference map by orthology, which does not show that the pathway is active here.
Only part of this genome's gene assignments is listed here.
Class: Metabolism > Carbohydrate metabolism

## Reactions
- UDP-alpha-D-galactose <=> UDP-glucose. UDP-glucose <=> UDP-alpha-D-galactose (R00291, EC 5.1.3.2). Catalysed by UDP-glucose 4-epimerase: galE (H2514_01500), galE (H2514_05295).
- alpha-D-Glucose <=> alpha-D-Glucose 6-phosphate. ATP + alpha-D-Glucose <=> ADP + alpha-D-Glucose 6-phosphate (R01786, EC 2.7.1.2). Catalysed by glucokinase: glk (H2514_12895).
- D-Glucose 1-phosphate <=> UDP-glucose. UTP + D-Glucose 1-phosphate <=> Diphosphate + UDP-glucose (R00289, EC 2.7.7.9). Catalysed by UTP--glucose-1-phosphate uridylyltransferase: galU (H2514_06480).
- D-Glucose 1-phosphate <=> alpha-D-Glucose 6-phosphate (R00959, EC 5.4.2.2). Catalysed by phosphoglucomutase: H2514_06665.
